One subsystem of Lactobacillus reuteri strain I49 (Tjmoutinho/Lactobacillus), a genome-scale metabolic model of Limosilactobacillus reuteri: 13 reactions and 2 genes.
The model file names no subsystems; reactions are grouped by the subsystem or pathway that their identifiers have in BiGG, VMH, KEGG or MetaCyc, so a group may be only a fragment of its pathway.

1. (S)-3-Hydroxyhexadecanoyl-CoA:NAD+ oxidoreductase, EC 1.1.1.211, 1.1.1.35
   NAD + (S)-3-Hydroxyhexadecanoyl-CoA <=> NADH + H+ + 3-Oxopalmitoyl-CoA  (cytosol)
   Genes: 1598_._349_._peg_._962 or 1598_._349_._peg_._962

2. myristoyl-CoA:acetylCoA C-myristoyltransferase, EC 2.3.1.155, 2.3.1.16
   Acetyl-CoA + Myristoyl-CoA <=> CoA + 3-Oxopalmitoyl-CoA  (cytosol)
   Genes: 1598_._349_._peg_._1013

3. Hexanoyl-CoA:acetyl-CoA C-acyltransferase, EC 2.3.1.16
   Acetyl-CoA + Hexanoyl-CoA <=> CoA + 3-Oxooctanoyl-CoA  (cytosol)
   Genes: 1598_._349_._peg_._1013

4. (S)-Hydroxyoctanoyl-CoA:NAD+ oxidoreductase, EC 1.1.1.211, 1.1.1.35
   NAD + (S)-Hydroxyoctanoyl-CoA <=> NADH + H+ + 3-Oxooctanoyl-CoA  (cytosol)
   Genes: 1598_._349_._peg_._962 or 1598_._349_._peg_._962

5. (S)-3-Hydroxytetradecanoyl-CoA:NAD+ oxidoreductase, EC 1.1.1.211, 1.1.1.35
   NAD + (S)-3-Hydroxytetradecanoyl-CoA <=> NADH + H+ + 3-Oxotetradecanoyl-CoA  (cytosol)
   Genes: 1598_._349_._peg_._962 or 1598_._349_._peg_._962

6. Lauroyl-CoA:acetyl-CoA C-acyltransferase, EC 2.3.1.16
   Acetyl-CoA + Lauroyl-CoA <=> CoA + 3-Oxotetradecanoyl-CoA  (cytosol)
   Genes: 1598_._349_._peg_._1013

7. (S)-Hydroxydecanoyl-CoA:NAD+ oxidoreductase, EC 1.1.1.211, 1.1.1.35
   NAD + (S)-Hydroxydecanoyl-CoA <=> NADH + H+ + 3-Oxodecanoyl-CoA  (cytosol)
   Genes: 1598_._349_._peg_._962 or 1598_._349_._peg_._962

8. Octanoyl-CoA:acetyl-CoA C-acyltransferase, EC 2.3.1.16
   Acetyl-CoA + Octanoyl-CoA <=> CoA + 3-Oxodecanoyl-CoA  (cytosol)
   Genes: 1598_._349_._peg_._1013

9. Decanoyl-CoA:acetyl-CoA C-acyltransferase, EC 2.3.1.16
   Acetyl-CoA + Decanoyl-CoA <=> CoA + 3-Oxododecanoyl-CoA  (cytosol)
   Genes: 1598_._349_._peg_._1013

10. (S)-3-Hydroxydodecanoyl-CoA:NAD+ oxidoreductase, EC 1.1.1.211, 1.1.1.35
   NAD + (S)-3-Hydroxydodecanoyl-CoA <=> NADH + H+ + 3-Oxododecanoyl-CoA  (cytosol)
   Genes: 1598_._349_._peg_._962 or 1598_._349_._peg_._962

11. (3S)-3-Hydroxyacyl-CoA:NAD+ oxidoreductase, EC 1.1.1.-, 1.1.1.211, 1.1.1.35
   NAD + (S)-3-Hydroxyacyl-CoA <=> NADH + H+ + 3-Oxoacyl-CoA  (cytosol)
   Genes: 1598_._349_._peg_._962

12. (S)-Hydroxyhexanoyl-CoA:NAD+ oxidoreductase, EC 1.1.1.211, 1.1.1.35
   NAD + (S)-Hydroxyhexanoyl-CoA <=> NADH + H+ + 3-Oxohexanoyl-CoA  (cytosol)
   Genes: 1598_._349_._peg_._962 or 1598_._349_._peg_._962

13. butanoyl-CoA:acetyl-CoA C-butanoyltransferase, EC 2.3.1.16, 2.3.1.9
   Acetyl-CoA + Butyryl-CoA <=> CoA + 3-Oxohexanoyl-CoA  (cytosol)
   Genes: 1598_._349_._peg_._1013 or 1598_._349_._peg_._1013

Genes: 1598_._349_._peg_._962, 1598_._349_._peg_._1013

Subsystem: Fatty acid elongation